One subsystem of Path2Models BMID000000140900, a genome-scale metabolic model of Hyphomicrobium denitrificans (strain ATCC 51888 / DSM 1869 / NCIB 11706 / TK 0415): 1 reaction and 1 gene.
The model assigns no subsystems; reactions are grouped by the KEGG pathway of their KEGG reaction, so a group may be only a fragment of its pathway. Arrows are two-way because the pipeline did not curate directions.

1. delta2-isopentenyl-diphosphate:tRNA isopentenyltransferase, EC 2.5.1.75, 2.5.1.8
   Dimethylallyl diphosphate + polynucleotide <=> diphosphate(3-) + tRNA containing 6-isopentenyladenosine  (intracellular)
   Genes: Hden_2081
   KEGG R01122

Subsystem: Zeatin biosynthesis